A KEGG organism pathway
Organism: Hymenobacter cellulosivorans (Prokaryotes > Bacteria > Bacteroidota > Hymenobacter)
Genes are placed on KEGG's reference pathway by orthology. The organism may not use every step.
Only part of this genome's gene assignments is listed here.

## Reaction sequence 1
(1) Sedoheptulose 7-phosphate <=> D-glycero-beta-D-manno-Heptose 7-phosphate (R05645, EC 5.3.1.28). Catalysed by D-sedoheptulose 7-phosphate isomerase: lpcA (MUN80_07615).
(2) D-glycero-beta-D-manno-Heptose 7-phosphate => D-glycero-beta-D-manno-Heptose 1,7-bisphosphate. ATP + D-glycero-beta-D-manno-Heptose 7-phosphate <=> ADP + D-glycero-beta-D-manno-Heptose 1,7-bisphosphate (R05646, EC 2.7.1.167). Catalysed by D-glycero-beta-D-manno-heptose-7-phosphate kinase: MUN80_11740.
(3) D-glycero-beta-D-manno-Heptose 1,7-bisphosphate => D-glycero-beta-D-manno-Heptose 1-phosphate. D-glycero-beta-D-manno-Heptose 1,7-bisphosphate + H2O <=> D-glycero-beta-D-manno-Heptose 1-phosphate + Orthophosphate (R05647, EC 3.1.3.82). Catalysed by D-glycero-D-manno-heptose 1,7-bisphosphate phosphatase: MUN80_23025.
(4) D-glycero-beta-D-manno-Heptose 1-phosphate => ADP-D-glycero-beta-D-manno-heptose. ATP + D-glycero-beta-D-manno-Heptose 1-phosphate <=> Diphosphate + ADP-D-glycero-beta-D-manno-heptose (R05644, EC 2.7.7.70). Catalysed by D-glycero-beta-D-manno-heptose 1-phosphate adenylyltransferase: rfaE2 (MUN80_05340).
(5) ADP-D-glycero-beta-D-manno-heptose <=> ADP-L-glycero-beta-D-manno-heptose (R05176, EC 5.1.3.20). Catalysed by ADP-L-glycero-D-manno-heptose 6-epimerase: rfaD (MUN80_23185).

## Reaction sequence 2
(1) D-Ribulose 5-phosphate => D-Arabinose 5-phosphate. D-Arabinose 5-phosphate <=> D-Ribulose 5-phosphate (R01530, EC 5.3.1.13). Catalysed by arabinose-5-phosphate isomerase: MUN80_00065.
(2) D-Arabinose 5-phosphate => 3-Deoxy-D-manno-octulosonate 8-phosphate. 3-Deoxy-D-manno-octulosonate 8-phosphate + Orthophosphate <=> Phosphoenolpyruvate + D-Arabinose 5-phosphate + H2O (R03254, EC 2.5.1.55). Catalysed by 2-dehydro-3-deoxyphosphooctonate aldolase (KDO 8-P synthase): kdsA (MUN80_23675).
(3) 3-Deoxy-D-manno-octulosonate 8-phosphate => 3-Deoxy-D-manno-octulosonate. 3-Deoxy-D-manno-octulosonate 8-phosphate + H2O <=> 3-Deoxy-D-manno-octulosonate + Orthophosphate (R03350, EC 3.1.3.45). Catalysed by 3-deoxy-D-manno-octulosonate 8-phosphate phosphatase (KDO 8-P phosphatase): MUN80_07880.
(4) 3-Deoxy-D-manno-octulosonate => CMP-3-deoxy-D-manno-octulosonate. CTP + 3-Deoxy-D-manno-octulosonate <=> Diphosphate + CMP-3-deoxy-D-manno-octulosonate (R03351, EC 2.7.7.38). Catalysed by 3-deoxy-manno-octulosonate cytidylyltransferase (CMP-KDO synthetase): kdsB (MUN80_20145).

## Reaction sequence 3
(1) D-Glucose 1-phosphate => dTDP-glucose. dTTP + D-Glucose 1-phosphate <=> Diphosphate + dTDP-glucose (R02328, EC 2.7.7.24). Catalysed by glucose-1-phosphate thymidylyltransferase: MUN80_01700, rfbA (MUN80_05730), MUN80_06565.
(2) dTDP-glucose => dTDP-4-oxo-6-deoxy-D-glucose. dTDP-glucose <=> dTDP-4-oxo-6-deoxy-D-glucose + H2O (R06513, EC 4.2.1.46). Catalysed by dTDP-glucose 4,6-dehydratase: rfbB (MUN80_05720), MUN80_10480.
(3) dTDP-4-oxo-6-deoxy-D-glucose <=> dTDP-4-dehydro-beta-L-rhamnose (R06514, EC 5.1.3.13). Catalysed by dTDP-4-dehydrorhamnose 3,5-epimerase: rfbC (MUN80_02230), rfbC (MUN80_13610).
(4) dTDP-4-dehydro-beta-L-rhamnose => dTDP-L-rhamnose. dTDP-L-rhamnose + NADP+ <=> dTDP-4-dehydro-beta-L-rhamnose + NADPH + H+ (R02777, EC 1.1.1.133). Catalysed by dTDP-4-dehydrorhamnose reductase: MUN80_00135, MUN80_00695, MUN80_00700, rfbD (MUN80_09555).

## Reaction sequence 4
(1) UDP-N-acetyl-alpha-D-glucosamine => UDP-N-acetyl-2-amino-2-deoxy-D-glucuronate. UDP-N-acetyl-alpha-D-glucosamine + 2 NAD+ + H2O <=> UDP-N-acetyl-2-amino-2-deoxy-D-glucuronate + 2 NADH + 2 H+ (R00421, EC 1.1.1.136). Catalysed by UDP-N-acetyl-D-glucosamine/UDP-N-acetyl-D-galactosamine dehydrogenase: MUN80_05710.
(2) UDP-N-acetyl-2-amino-2-deoxy-D-glucuronate <=> UDP-N-acetyl-D-galactosaminuronic acid (R08706, EC 5.1.3.45). Catalysed by UDP-N-acetylglucosamine/UDP-N-acetyl-alpha-D-glucosaminouronate 4-epimerase: MUN80_05725.
(3) From the substrate of step 1: UDP-N-acetyl-alpha-D-glucosamine <=> UDP-N-acetyl-D-galactosamine (R00418, EC 5.1.3.7). Catalysed by UDP-N-acetylglucosamine/UDP-N-acetyl-alpha-D-glucosaminouronate 4-epimerase: MUN80_05725.
(4) UDP-N-acetyl-D-galactosamine => UDP-N-acetyl-D-galactosaminuronic acid. UDP-N-acetyl-D-galactosamine + 2 NAD+ + H2O <=> UDP-N-acetyl-D-galactosaminuronic acid + 2 NADH + 2 H+ (R06894, EC 1.1.1.-). Catalysed by UDP-N-acetyl-D-glucosamine/UDP-N-acetyl-D-galactosamine dehydrogenase: MUN80_05710.

## Reaction sequence 5
(1) D-Glucose 1-phosphate => dTDP-glucose. Reaction R02328 (MUN80_01700, rfbA, MUN80_06565), as in step 1 of reaction sequence 3.
(2) dTDP-glucose => dTDP-4-oxo-6-deoxy-D-glucose. Reaction R06513 (rfbB, MUN80_10480), as in step 2 of reaction sequence 3.
(3) dTDP-4-oxo-6-deoxy-D-glucose => dTDP-4-amino-4,6-dideoxy-D-galactose. dTDP-4-amino-4,6-dideoxy-D-galactose + 2-Oxoglutarate <=> dTDP-4-oxo-6-deoxy-D-glucose + L-Glutamate (R04438, EC 2.6.1.59). Catalysed by dTDP-4-amino-4,6-dideoxygalactose transaminase: rffA (MUN80_10585).
(4) dTDP-4-amino-4,6-dideoxy-D-galactose => dTDP-4-acetamido-4,6-dideoxy-alpha-D-galactose. Acetyl-CoA + dTDP-4-amino-4,6-dideoxy-D-galactose <=> CoA + dTDP-4-acetamido-4,6-dideoxy-alpha-D-galactose (R10142, EC 2.3.1.210). Catalysed by dTDP-4-amino-4,6-dideoxy-D-galactose acyltransferase: MUN80_10495, MUN80_10580.

## Reaction sequence 6
(1) D-Fructose 6-phosphate <=> D-Mannose 6-phosphate. D-Mannose 6-phosphate <=> D-Fructose 6-phosphate (R00772, EC 5.3.1.8). Catalysed by mannose-6-phosphate isomerase: MUN80_01320.
(2) D-Mannose 6-phosphate <=> D-Mannose 1-phosphate (R01818, EC 5.4.2.8). Catalysed by phosphomannomutase: glmM (MUN80_07265).
(3) D-Mannose 1-phosphate => GDP-mannose. GTP + D-Mannose 1-phosphate <=> Diphosphate + GDP-mannose (R00885, EC 2.7.7.13). Catalysed by mannose-1-phosphate guanylyltransferase: MUN80_00060.

## Reaction sequence 7
(1) alpha-D-Galactose => alpha-D-Galactose 1-phosphate. ATP + alpha-D-Galactose <=> ADP + alpha-D-Galactose 1-phosphate (R01092, EC 2.7.1.6). Catalysed by galactokinase: galK (MUN80_04010).
(2) alpha-D-Galactose 1-phosphate => UDP-alpha-D-galactose. UDP-glucose + alpha-D-Galactose 1-phosphate <=> D-Glucose 1-phosphate + UDP-alpha-D-galactose (R00955, EC 2.7.7.12). Catalysed by UDPglucose--hexose-1-phosphate uridylyltransferase: MUN80_11750.

## Reaction sequence 8
(1) GDP-mannose => GDP-4-dehydro-6-deoxy-D-mannose. GDP-mannose <=> GDP-4-dehydro-6-deoxy-D-mannose + H2O (R00888, EC 4.2.1.47). Catalysed by GDPmannose 4,6-dehydratase: gmd (MUN80_13640).
(2) GDP-4-dehydro-6-deoxy-D-mannose => GDP-L-fucose. GDP-L-fucose + NADP+ <=> GDP-4-dehydro-6-deoxy-D-mannose + NADPH + H+ (R05692, EC 1.1.1.271). Catalysed by GDP-L-fucose synthase: MUN80_13635.

## Reaction sequence 9
(1) UDP-glucose => UDP-glucuronate. UDP-glucose + H2O + 2 NAD+ <=> UDP-glucuronate + 2 NADH + 2 H+ (R00286, EC 1.1.1.22). Catalysed by UDPglucose 6-dehydrogenase: MUN80_10475.
(2) UDP-glucuronate <=> UDP-D-galacturonate (R01385, EC 5.1.3.6). Catalysed by UDP-glucuronate 4-epimerase: MUN80_03695.

## Reaction sequence 10
(1) UDP-glucose <=> UDP-alpha-D-galactose (R00291, EC 5.1.3.2). Catalysed by UDP-glucose 4-epimerase: galE (MUN80_05715).
(2) UDP-alpha-D-galactose <=> UDP-alpha-D-galactofuranose (R00505, EC 5.4.99.9). Catalysed by UDP-galactopyranose mutase: glf (MUN80_00705).

## Reaction sequence 11 (genes listed for only part of it)
(1) D-Fructose 6-phosphate => D-Glucosamine 6-phosphate. L-Glutamine + D-Fructose 6-phosphate <=> L-Glutamate + D-Glucosamine 6-phosphate (R00768, EC 2.6.1.16). Catalysed by glutamine---fructose-6-phosphate transaminase (isomerizing): glmS (MUN80_05310).
(2) D-Glucosamine 6-phosphate => alpha-D-Glucosamine 1-phosphate. Reaction R02060.
(3) alpha-D-Glucosamine 1-phosphate => N-Acetyl-alpha-D-glucosamine 1-phosphate. Reaction R05332.
(4) N-Acetyl-alpha-D-glucosamine 1-phosphate => UDP-N-acetyl-alpha-D-glucosamine. Reaction R00416.
(5) UDP-N-acetyl-alpha-D-glucosamine => UDP-N-acetyl-3-(1-carboxyvinyl)-D-glucosamine. Phosphoenolpyruvate + UDP-N-acetyl-alpha-D-glucosamine <=> UDP-N-acetyl-3-(1-carboxyvinyl)-D-glucosamine + Orthophosphate (R00660, EC 2.5.1.7). Catalysed by UDP-N-acetylglucosamine 1-carboxyvinyltransferase: murA (MUN80_15915).
(6) UDP-N-acetyl-3-(1-carboxyvinyl)-D-glucosamine => UDP-N-acetylmuramate. UDP-N-acetylmuramate + NAD+ <=> UDP-N-acetyl-3-(1-carboxyvinyl)-D-glucosamine + NADH + H+ (R03191, EC 1.3.1.98). Catalysed by UDP-N-acetylmuramate dehydrogenase: murB (MUN80_20095). Alternatively: UDP-N-acetylmuramate + NADP+ <=> UDP-N-acetyl-3-(1-carboxyvinyl)-D-glucosamine + NADPH + H+ (R03192, EC 1.3.1.98). Catalysed by UDP-N-acetylmuramate dehydrogenase: murB.

## Reaction sequence 12 (genes listed for only part of it)
(1) UDP-N-acetyl-alpha-D-glucosamine => UDP-N-acetyl-2-amino-2-deoxy-D-glucuronate. Reaction R00421 (MUN80_05710), as in step 1 of reaction sequence 4.
(2) UDP-N-acetyl-2-amino-2-deoxy-D-glucuronate => UDP-2-acetamido-2-deoxy-alpha-D-ribo-hex-3-uluronate. UDP-N-acetyl-2-amino-2-deoxy-D-glucuronate + NAD+ <=> UDP-2-acetamido-2-deoxy-alpha-D-ribo-hex-3-uluronate + NADH + H+ (R10140, EC 1.1.1.335). Catalysed by UDP-N-acetyl-2-amino-2-deoxyglucuronate dehydrogenase: MUN80_14975.
(3) UDP-2-acetamido-2-deoxy-alpha-D-ribo-hex-3-uluronate => UDP-2-acetamido-3-amino-2,3-dideoxy-alpha-D-glucuronate. UDP-2-acetamido-2-deoxy-alpha-D-ribo-hex-3-uluronate + L-Glutamate <=> UDP-2-acetamido-3-amino-2,3-dideoxy-alpha-D-glucuronate + 2-Oxoglutarate (R10141, EC 2.6.1.98). Catalysed by UDP-2-acetamido-2-deoxy-ribo-hexuluronate aminotransferase: MUN80_14970.
(4) UDP-2-acetamido-3-amino-2,3-dideoxy-alpha-D-glucuronate => UDP-2,3-diacetamido-2,3-dideoxy-alpha-D-glucuronate. Acetyl-CoA + UDP-2-acetamido-3-amino-2,3-dideoxy-alpha-D-glucuronate <=> CoA + UDP-2,3-diacetamido-2,3-dideoxy-alpha-D-glucuronate (R10100, EC 2.3.1.201). Catalysed by UDP-2-acetamido-3-amino-2,3-dideoxy-glucuronate N-acetyltransferase: MUN80_05705.
(5) UDP-2,3-diacetamido-2,3-dideoxy-alpha-D-glucuronate => UDP-2,3-diacetamido-2,3-dideoxy-alpha-D-mannuronate. Reaction R09600.

## Reaction sequence 13 (genes listed for only part of it)
(1) alpha-D-Glucose => alpha-D-Glucose 6-phosphate. Reaction R01786 or R02189.
(2) alpha-D-Glucose 6-phosphate => D-Glucose 1-phosphate. D-Glucose 1-phosphate <=> alpha-D-Glucose 6-phosphate (R00959, EC 5.4.2.2). Catalysed by phosphoglucomutase: MUN80_22100.
(3) D-Glucose 1-phosphate => UDP-glucose. UTP + D-Glucose 1-phosphate <=> Diphosphate + UDP-glucose (R00289, EC 2.7.7.9). Catalysed by UTP--glucose-1-phosphate uridylyltransferase: MUN80_09100.

## Reaction sequence 14 (genes listed for only part of it)
(1) Sedoheptulose 7-phosphate <=> D-glycero-alpha-D-manno-Heptose 7-phosphate (R09769, EC 5.3.1.28). Catalysed by D-sedoheptulose 7-phosphate isomerase: lpcA.
(2) D-glycero-alpha-D-manno-Heptose 7-phosphate => D-glycero-alpha-D-manno-Heptose 1,7-bisphosphate. Reaction R09770.
(3) D-glycero-alpha-D-manno-Heptose 1,7-bisphosphate => D-glycero-alpha-D-manno-Heptose 1-phosphate. D-glycero-alpha-D-manno-Heptose 1,7-bisphosphate + H2O <=> D-glycero-alpha-D-manno-Heptose 1-phosphate + Orthophosphate (R09771, EC 3.1.3.83). Catalysed by D-glycero-D-manno-heptose 1,7-bisphosphate phosphatase: MUN80_23025.
(4) D-glycero-alpha-D-manno-Heptose 1-phosphate => GDP-D-glycero-alpha-D-manno-heptose. Reaction R09772.

## Further reactions
  UDP-N-acetyl-alpha-D-glucosamine => UDP-2-acetamido-2,6-dideoxy-beta-L-arabino-hexos-4-ulose. UDP-N-acetyl-alpha-D-glucosamine <=> UDP-2-acetamido-2,6-dideoxy-beta-L-arabino-hexos-4-ulose + H2O (R09697, EC 4.2.1.115). Catalysed by UDP-N-acetylglucosamine 4,6-dehydratase: pseB (MUN80_15055).
  1,6-Anhydro-N-acetyl-beta-muramate => N-Acetylmuramic acid 6-phosphate. ATP + 1,6-Anhydro-N-acetyl-beta-muramate + H2O <=> ADP + N-Acetylmuramic acid 6-phosphate (R12755, EC 2.7.1.170). Catalysed by anhydro-N-acetylmuramic acid kinase: MUN80_00815.
  alpha-D-Glucose 6-phosphate <=> D-Fructose 6-phosphate (R13199, EC 5.3.1.9). Catalysed by transaldolase / glucose-6-phosphate isomerase: MUN80_09050.
  UDP-L-arabinose <=> UDP-L-arabinofuranose (R09009, EC 5.4.99.9). Catalysed by UDP-galactopyranose mutase: glf.
  D-Fructose => D-Fructose 6-phosphate. ATP + D-Fructose <=> ADP + D-Fructose 6-phosphate (R00760, EC 2.7.1.4). Catalysed by fructokinase: MUN80_21195.

This pathway is Biosynthesis of nucleotide sugars - Hymenobacter cellulosivorans.
KEGG pathway hcf01250
Class: Pathway map

## Modules complete in this genome
  CMP-KDO biosynthesis, ribulose-5P => CMP-KDO (M00063)
  ADP-LDmanHep biosynthesis, sedoheptulose-7P => ADP-LDmanHep (M00064)
  UDP-Gal biosynthesis, Gal => UDP-Gal (M00554)
  dTDP-L-Rha biosynthesis, Glc-1P => dTDP-L-Rha (M00793)
  GDP-L-Fuc biosynthesis, GDP-Man => GDP-L-Fuc (M01016)
  UDP-GalNAcA biosynthesis, UDP-GlcNAc => UDP-GalNAcA (M01036)
  UDP-GlcA/GalA biosynthesis, UDP-Glc => UDP-GlcA => UDP-GalA (M00999)
  UDP-Galf biosynthesis, UDP-Glc => UDP-Galf (M01004)
  dTDP-D-Fuc4NAc biosynthesis, Glc-1P => dTDP-D-Fuc4NAc (M01025)
  GDP-Man biosynthesis, Fru-6P => GDP-Man (M01000)
